1457233.0 (lanl/friendlyNets): Tryptophan metabolism
Organism: Mucilaginibacter auburnensis
3 reactions and 3 genes.
The model file names no subsystems; reactions are grouped by the subsystem or pathway that their identifiers have in BiGG, VMH, KEGG or MetaCyc, so a group may be only a fragment of its pathway.

1. L-tryptophan indole-lyase (deaminating; pyruvate-forming) (rxn00473_c0), EC 4.1.99.1
   H2O + L-Tryptophan => NH3 + Pyruvate + indol  (cytosol)
   Genes: WP_100341413.1

2. Indole-3-acetamide amidohydrolase (rxn02222_c0), EC 3.5.1.4
   Indole-3-acetamide + H2O => Indoleacetate + NH3  (cytosol)
   Genes: WP_100342407.1 or WP_100340895.1

3. rxn02989 (rxn02989_c0)
   2-Amino-3-carboxymuconate semialdehyde => H2O + Quinolinate  (cytosol)